Organism: Saccharomyces cerevisiae S288C
Source: YMDB

Reactions of these enzymes among the pathway's metabolites:
1. PA(15:0/15:1(11Z)) + Hydrogen Ion + Cytidine triphosphate => Pyrophosphate + CDP-DG(15:0/15:1(11Z)); enzyme: Phosphatidate cytidylyltransferase (CDS1), Phosphatidate cytidylyltransferase, mitochondrial (TAM41)
2. CDP-DG(15:0/15:1(11Z)) + Glycerol 3-phosphate => PGP(15:0/15:1(11Z)) + Hydrogen Ion + Cytidine monophosphate; enzyme: CDP-diacylglycerol--glycerol-3-phosphate 3-phosphatidyltransferase (PGS1)
3. PGP(15:0/15:1(11Z)) + Water => Phosphate + PG(15:0/15:1(11Z)); enzyme: Phosphatidylglycerophosphatase GEP4, mitochondrial (GEP4)
4. PG(15:0/15:1(11Z)) + CDP-DG(16:0/20:1(13Z)) => Cytidine monophosphate + Hydrogen Ion + CL(15:0/15:1(11Z)/16:0/20:1(13Z)); enzyme: Cardiolipin synthase (CRD1)
5. CL(15:0/15:1(11Z)/16:0/20:1(13Z)) => 1-MLCL(0:0/16:0/16:0/16:0); enzyme: Cld1p (N1P9W4)
6. 2-MLCL(16:0/16:0/16:0/0:0) => CL(15:0/15:1(11Z)/16:0/20:1(13Z)); enzyme: Taz1p (N1NWI7)

Proteins:
Probable 1-acyl-sn-glycerol-3-phosphate acyltransferase (SLC1, YDL052C, P33333); Glycerol-3-phosphate O-acyltransferase 1 (GPT1, YBL011W, P32784); Glycerol-3-phosphate O-acyltransferase 2 (GPT2, YKR067W, P36148); Lysophospholipid acyltransferase (ALE1, YOR175C, Q08548); CDP-diacylglycerol--glycerol-3-phosphate 3-phosphatidyltransferase (PGS1, YCL004W, P25578); Phosphatidate cytidylyltransferase (CDS1, YBR029C, P38221); Cardiolipin synthase (CRD1, YDL142C, Q07560); Lipase 5 (TGL5, YOR081C, Q12043); Lipase 4 (TGL4, YKR089C, P36165); Phosphatidylglycerophosphatase GEP4, mitochondrial (GEP4, YHR100C, P38812); Taz1p (N1NWI7); Cld1p (N1P9W4); Mitochondrial distribution and morphology protein 35 (MDM35, YKL053C-A, O60200); Mitochondrial distribution and morphology protein 10 (MDM10, YAL010C, P18409); Maintenance of mitochondrial morphology protein 1 (MMM1, YLL006W, P41800); Mitochondrial distribution and morphology protein 34 (MDM34, YGL219C, P53083); Phosphatidate cytidylyltransferase, mitochondrial (TAM41, YGR046W, P53230); Protein UPS1, mitochondrial (UPS1, YLR193C, Q05776); Lysophosphatidic acid:oleoyl-CoA acyltransferase 1 (LOA1, YPR139C, Q06508); Mitochondrial distribution and morphology protein 12 (MDM12, YOL009C, Q92328)

Metabolites:
Coenzyme A; Glycerol 3-phosphate; Pyrophosphate; LPA(16:0/0:0); Cytidine triphosphate; Palmityl-CoA; Dihydroxyacetone phosphate; Cytidine monophosphate; NADPH; NADP; hexadec-2-enoyl-CoA; palmitoyl-CoA; hydron; water; phosphate; PA(16:0/16:1(9Z)); CL(15:0/15:1(11Z)/16:0/20:1(13Z)); 1-MLCL(0:0/16:0/16:0/16:0); 2-MLCL(16:0/16:0/16:0/0:0); CDP-DG(15:0/15:1(11Z)); CDP-DG(16:0/20:1(13Z)); PA(15:0/15:1(11Z)); PGP(15:0/15:1(11Z)); PG(15:0/15:1(11Z)); Glycerone phosphate

Pathway: Cardiolipin Biosynthesis CL(15:0/15:1(11Z)/16:0/20:1(13Z)) (PW011519)